glycolateanerobicNO3 (SBRG/MetPath): Oxidative Phosphorylation
Organism: Escherichia coli str. K-12 substr. MG1655
52 reactions and 99 genes.

reaction | equation | compartment | EC | gene rule | PMID
ATP synthase (four protons for one ATP) (periplasm) | ADP [cytosol] + Phosphate [cytosol] + 4 H+ [periplasm] ⇌ ATP [cytosol] + 3 H+ [cytosol] + H2O [cytosol] | several | 3.6.3.14 | ((atpF and atpE and atpB) and (atpC and atpD and atpG and atpA and atpH) and atpI) or ((atpF and atpE and atpB) and (atpC and atpD and atpG and atpA and atpH)) | -
Gamma-butyrobetainyl-CoA: carnitine CoA transferase | Gamma-butyrobetainyl-CoA + L-Carnitine ⇌ L-Carnitinyl-CoA + Gamma-butyrobetaine | cytosol | 2.8.3.21 | caiB | -
Carnitine-CoA racemase | L-Carnitinyl-CoA ⇌ D-carnitinyl-CoA | cytosol | 5.1.1 | caiD | -
Crotonobetainyl-CoA: carnitine CoA transferase | L-Carnitine + Crotonobetainyl-CoA ⇌ L-Carnitinyl-CoA + Crotonobetaine | cytosol | 2.8.3.21 | caiB | -
Carnityl-CoA dehydratse | L-Carnitinyl-CoA ⇌ Crotonobetainyl-CoA + H2O | cytosol | 4.2.1.149 | caiD | -
Crotonobetaine-CoA Ligase | ATP + CoA + Crotonobetaine → ADP + Crotonobetainyl-CoA + Phosphate | cytosol | - | caiC | -
Carnitine-CoA Ligase | ATP + CoA + L-Carnitine → ADP + L-Carnitinyl-CoA + Phosphate | cytosol | - | caiC | -
D-Carnitine-CoA Ligase | ATP + CoA + D-Carnitine → ADP + D-carnitinyl-CoA + Phosphate | cytosol | - | caiC | -
Cytochrome oxidase bd (ubiquinol-8: 2 protons) (periplasm) | 2 H+ [cytosol] + 0.5 O2 [cytosol] + Ubiquinol-8 [cytosol] → H2O [cytosol] + Ubiquinone-8 [cytosol] + 2 H+ [periplasm] | several | - | (appC and appB) or (cydA and cydB) | -
Cytochrome oxidase bo3 (ubiquinol-8: 4 protons) (periplasm) | 4 H+ [cytosol] + 0.5 O2 [cytosol] + Ubiquinol-8 [cytosol] → H2O [cytosol] + Ubiquinone-8 [cytosol] + 4 H+ [periplasm] | several | - | cyoD and cyoC and cyoB and cyoA | -
Formate dehydrogenase (quinone-8) (periplasm) | 2 H+ [cytosol] + Ubiquinone-8 [cytosol] + Formate [periplasm] → Ubiquinol-8 [cytosol] + CO2 [periplasm] + H+ [periplasm] | several | - | (fdoI and fdoH and fdoG) or (fdnG and fdnH and fdnI) | -
Glycerol-3-phosphate dehydrogenase (ubiquinone-8) | Glycerol 3-phosphate + Ubiquinone-8 → Dihydroxyacetone phosphate + Ubiquinol-8 | cytosol | - | (glpA and glpB and glpC) or glpD | -
Glucose dehydrogenase (ubiquinone-8 as acceptor) (periplasm) | Ubiquinone-8 [cytosol] + D-Glucose [periplasm] + H2O [periplasm] → Ubiquinol-8 [cytosol] + D-Gluconate [periplasm] + H+ [periplasm] | several | - | gcd or yliI | -
Hydrogenase (ubiquinone-8: 2 protons) (periplasm) | 2 H+ [cytosol] + H2 [cytosol] + Ubiquinone-8 [cytosol] → Ubiquinol-8 [cytosol] + 2 H+ [periplasm] | several | - | (hyaA and hyaB and hyaC) or (hybC and hybB and hybA and hybO) or (hycG and hycF and hycE and hycD and hycC and hycB) | -
L-Lactate dehydrogenase (ubiquinone) | L-Lactate + Ubiquinone-8 → Pyruvate + Ubiquinol-8 | cytosol | 1.1.2.3 | lldD or (ykgE and ykgF and ykgG) | -
Pyruvate oxidase | H2O + Pyruvate + Ubiquinone-8 → Acetate + CO2 + Ubiquinol-8 | cytosol | - | poxB | -
D-lactate dehydrogenase | D-Lactate + Ubiquinone-8 → Pyruvate + Ubiquinol-8 | cytosol | - | dld | -
NADH dehydrogenase (ubiquinone-8 & 3 protons) (periplasm) | 4 H+ [cytosol] + NADH [cytosol] + Ubiquinone-8 [cytosol] → NAD+ [cytosol] + Ubiquinol-8 [cytosol] + 3 H+ [periplasm] | several | 1.6.5.3 | nuoN and nuoM and nuoL and nuoK and nuoJ and nuoI and nuoH and nuoG and nuoF and nuoE and nuoC and nuoB and nuoA | -
NADH dehydrogenase (ubiquinone-8 ) | H+ + NADH + Ubiquinone-8 → NAD+ + Ubiquinol-8 | cytosol | - | ndh | -
NADPH Quinone Reductase (Ubiquinone-8) | H+ + NADPH + Ubiquinone-8 → NADP+ + Ubiquinol-8 | cytosol | - | mdaB | -
NAD transhydrogenase | NAD+ + NADPH → NADH + NADP+ | cytosol | 1.6.1.1, 1.6.1.2, 1.6.1.3 | sthA or (pntB and pntA) | -
Nitrate reductase (Ubiquinol-8) (periplasm) | 2 H+ [cytosol] + Nitrate [cytosol] + Ubiquinol-8 [cytosol] → H2O [cytosol] + Nitrite [cytosol] + Ubiquinone-8 [cytosol] + 2 H+ [periplasm] | several | - | (narV and narW and narY and narZ) or (narG and narH and narJ and narI) | -
Nitrite Reductase (NADH) | 5 H+ + 3 NADH + Nitrite → 2 H2O + 3 NAD+ + Ammonium | cytosol | 1.7.1.15, 1.7.1.4 | nirB and nirD | -
Polyphosphate kinase | ATP + Diphosphate ⇌ ADP + Inorganic triphosphate | cytosol | - | ppk | -
Polyphosphate kinase | ATP + Phosphate ⇌ ADP + Diphosphate | cytosol | - | ppk | -
Quinol monooxygenase (Ubiquinol-8) | 2 O2 + Ubiquinol-8 → 2 H+ + 2 Superoxide anion + Ubiquinone-8 | cytosol | - | ygiN | -
Succinate dehydrogenase (irreversible) | Ubiquinone-8 + Succinate → Fumarate + Ubiquinol-8 | cytosol | - | sdhC and sdhD and sdhA and sdhB | -
NAD(P) transhydrogenase (periplasm) | NADH [cytosol] + NADP+ [cytosol] + 2 H+ [periplasm] → 2 H+ [cytosol] + NAD+ [cytosol] + NADPH [cytosol] | several | 1.6.1.1 | pntB and pntA | -
Thioredoxin reductase (NADPH) | H+ + NADPH + Oxidized thioredoxin → NADP+ + Reduced thioredoxin | cytosol | 1.6.4.5, 1.8.1.9 | (trxA and trxB) or (trxB and trxC) | -
Cytochrome oxidase bd (menaquinol-8: 2 protons) (periplasm) | 2 H+ [cytosol] + Menaquinol 8 [cytosol] + 0.5 O2 [cytosol] → H2O [cytosol] + Menaquinone 8 [cytosol] + 2 H+ [periplasm] | several | - | appC and appB | -
Formate Dehydrogenase (menaquinone-8) (periplasm) | 2 H+ [cytosol] + Menaquinone 8 [cytosol] + Formate [periplasm] → Menaquinol 8 [cytosol] + CO2 [periplasm] + H+ [periplasm] | several | - | (fdnG and fdnH and fdnI) or (fdoI and fdoH and fdoG) | -
Dimethyl sulfoxide reductase (Menaquinol 8) | Dimethyl sulfoxide + Menaquinol 8 → Dimethyl sulfide + H2O + Menaquinone 8 | cytosol | - | (ynfE and ynfF and ynfG and ynfH) or (dmsA and dmsB and dmsC) | -
Glycerol-3-phosphate dehydrogenase (menaquinone-8) | Glycerol 3-phosphate + Menaquinone 8 → Dihydroxyacetone phosphate + Menaquinol 8 | cytosol | - | glpA and glpB and glpC | -
Dimethyl sulfoxide reductase (Menaquinol 8) (periplasm) | Menaquinol 8 [cytosol] + Dimethyl sulfoxide [periplasm] → Menaquinone 8 [cytosol] + Dimethyl sulfide [periplasm] + H2O [periplasm] | several | - | torZ and torY | -
Hydrogenase (menaquinone8: 2 protons) (periplasm) | 2 H+ [cytosol] + H2 [cytosol] + Menaquinone 8 [cytosol] → Menaquinol 8 [cytosol] + 2 H+ [periplasm] | several | - | (hyaA and hyaB and hyaC) or (hybC and hybB and hybA and hybO) | -
Nitrate reductase (Menaquinol-8) (periplasm) | 2 H+ [cytosol] + Menaquinol 8 [cytosol] + Nitrate [cytosol] → H2O [cytosol] + Menaquinone 8 [cytosol] + Nitrite [cytosol] + 2 H+ [periplasm] | several | - | (narV and narW and narY and narZ) or (narG and narH and narJ and narI) | -
L-Lactate dehydrogenase (menaquinone) | L-Lactate + Menaquinone 8 → Menaquinol 8 + Pyruvate | cytosol | 1.1.2.3 | lldD or (ykgE and ykgF and ykgG) | -
Quinol monooxygenase (menaquinol 8) | Menaquinol 8 + 2 O2 → 2 H+ + Menaquinone 8 + 2 Superoxide anion | cytosol | - | ygiN | -
NADH dehydrogenase (menaquinone-8 & 0 protons) | H+ + Menaquinone 8 + NADH → Menaquinol 8 + NAD+ | cytosol | - | ndh | -
Trimethylamine N-oxide reductase (menaquinol 8) | H+ + Menaquinol 8 + Trimethylamine N-oxide → H2O + Menaquinone 8 + Trimethylamine | cytosol | - | (dmsA and dmsB and dmsC) or (ynfE and ynfF and ynfG and ynfH) | -
NADH dehydrogenase (menaquinone-8 & 3 protons) (periplasm) | 4 H+ [cytosol] + Menaquinone 8 [cytosol] + NADH [cytosol] → Menaquinol 8 [cytosol] + NAD+ [cytosol] + 3 H+ [periplasm] | several | 1.6.5.3 | nuoN and nuoM and nuoL and nuoK and nuoJ and nuoI and nuoH and nuoG and nuoF and nuoE and nuoC and nuoB and nuoA | -
Trimethylamine N-oxide reductase (menaquinol 8) (periplasm) | Menaquinol 8 [cytosol] + H+ [periplasm] + Trimethylamine N-oxide [periplasm] → Menaquinone 8 [cytosol] + H2O [periplasm] + Trimethylamine [periplasm] | several | - | (torC and torA) or (torZ and torY) | -
NADPH Quinone Reductase (Menaquinone-8) | H+ + Menaquinone 8 + NADPH → Menaquinol 8 + NADP+ | cytosol | - | mdaB | -
Dimethyl sulfoxide reductase (Demethylmenaquinol 8) | 2-Demethylmenaquinol 8 + Dimethyl sulfoxide → 2-Demethylmenaquinone 8 + Dimethyl sulfide + H2O | cytosol | - | dmsA and dmsB and dmsC | -
Glycerol-3-phosphate dehydrogenase (demethylmenaquinone-8) | 2-Demethylmenaquinone 8 + Glycerol 3-phosphate → 2-Demethylmenaquinol 8 + Dihydroxyacetone phosphate | cytosol | 1.1.99.5 | glpA and glpB and glpC | -
Dimethyl sulfoxide reductase (Demethylmenaquinol 8) (periplasm) | 2-Demethylmenaquinol 8 [cytosol] + Dimethyl sulfoxide [periplasm] → 2-Demethylmenaquinone 8 [cytosol] + Dimethyl sulfide [periplasm] + H2O [periplasm] | several | - | torZ and torY | -
Hydrogenase (Demethylmenaquinone-8: 2 protons) (periplasm) | 2-Demethylmenaquinone 8 [cytosol] + 2 H+ [cytosol] + H2 [cytosol] → 2-Demethylmenaquinol 8 [cytosol] + 2 H+ [periplasm] | several | 1.18.99.1 | (hyaA and hyaB and hyaC) or (hybC and hybB and hybA and hybO) | -
Trimethylamine N-oxide reductase (demethylmenaquinol 8) | 2-Demethylmenaquinol 8 + H+ + Trimethylamine N-oxide → 2-Demethylmenaquinone 8 + H2O + Trimethylamine | cytosol | - | dmsA and dmsB and dmsC | -
NADH dehydrogenase (demethylmenaquinone-8 & 3 protons) (periplasm) | 2-Demethylmenaquinone 8 [cytosol] + 4 H+ [cytosol] + NADH [cytosol] → 2-Demethylmenaquinol 8 [cytosol] + NAD+ [cytosol] + 3 H+ [periplasm] | several | 1.6.5.3 | nuoN and nuoM and nuoL and nuoK and nuoJ and nuoI and nuoH and nuoG and nuoF and nuoE and nuoC and nuoB and nuoA | -
Trimethylamine N-oxide reductase (demethylmenaquinol 8) (periplasm) | 2-Demethylmenaquinol 8 [cytosol] + H+ [periplasm] + Trimethylamine N-oxide [periplasm] → 2-Demethylmenaquinone 8 [cytosol] + H2O [periplasm] + Trimethylamine [periplasm] | several | - | (torC and torA) or (torZ and torY) | -
NADH dehydrogenase (demethylmenaquinone-8 & 0 protons) | 2-Demethylmenaquinone 8 + H+ + NADH → 2-Demethylmenaquinol 8 + NAD+ | cytosol | - | ndh | -
NADPH Quinone Reductase (2-Demethylmenaquinone-8) | 2-Demethylmenaquinone 8 + H+ + NADPH → 2-Demethylmenaquinol 8 + NADP+ | cytosol | - | mdaB | -